# Cysteine and methionine metabolism - Limosilactobacillus reuteri I5007
KEGG pathway lrt00270
Organism: Limosilactobacillus reuteri I5007 (Prokaryotes > Bacteria > Bacilli > Limosilactobacillus)
Derived from the reference map by orthology, which does not show that the pathway is active here.
Class: Metabolism > Amino acid metabolism

Cysteine biosynthesis, serine => cysteine (module M00021, complete in this genome):
Step 1: L-Serine <=> O-Acetyl-L-serine. L-Serine + Acetyl-CoA <=> O-Acetyl-L-serine + CoA (R00586, EC 2.3.1.30). Catalysed by serine O-acetyltransferase: LRI_0252.
Step 2: O-Acetyl-L-serine + Hydrogen sulfide => L-Cysteine. O-Acetyl-L-serine + Hydrogen sulfide <=> L-Cysteine + Acetate (R00897, EC 2.5.1.47). Catalysed by cysteine synthase: LRI_0408.

Cysteine biosynthesis, methionine => cysteine (module M00609, partly present):
Step 1: L-Methionine => S-Adenosyl-L-methionine. Orthophosphate + Diphosphate + S-Adenosyl-L-methionine <=> ATP + L-Methionine + H2O (R00177, EC 2.5.1.6). Catalysed by S-adenosylmethionine synthetase: LRI_0670.
Step 2: S-Adenosyl-L-methionine => S-Adenosyl-L-homocysteine. Reaction R10404. No gene is listed for this step.
Step 3: S-Adenosyl-L-homocysteine => S-Ribosyl-L-homocysteine. S-Adenosyl-L-homocysteine + H2O <=> S-Ribosyl-L-homocysteine + Adenine (R00194, EC 3.2.2.9). Catalysed by adenosylhomocysteine nucleosidase: LRI_1308.
Step 4: S-Ribosyl-L-homocysteine => L-Homocysteine. S-Ribosyl-L-homocysteine <=> (S)-4,5-Dihydroxypentane-2,3-dione + L-Homocysteine (R01291, EC 4.4.1.21). Catalysed by S-ribosylhomocysteine lyase: LRI_0378.
Step 5: L-Homocysteine => L-Cystathionine. Reaction R10305. No gene is listed for this step.
Step 6: L-Cystathionine <=> L-Cysteine. Reaction R01001. No gene is listed for this step.

Further reactions:
  5'-Methylthioadenosine => 5-Methylthio-D-ribose. 5'-Methylthioadenosine + H2O <=> Adenine + 5-Methylthio-D-ribose (R01401, EC 3.2.2.9). Catalysed by adenosylhomocysteine nucleosidase: LRI_1308.
  4-Methylthio-2-oxobutanoic acid <=> L-Methionine. L-Glutamine + 4-Methylthio-2-oxobutanoic acid <=> 2-Oxoglutaramate + L-Methionine (R12507, EC 2.6.1.117). Catalysed by L-glutamine---4-(methylsulfanyl)-2-oxobutanoate aminotransferase: LRI_1591.
  L-Aspartate => 4-Phospho-L-aspartate. ATP + L-Aspartate <=> ADP + 4-Phospho-L-aspartate (R00480, EC 2.7.2.4). Catalysed by aspartate kinase: LRI_1295.
  4-Phospho-L-aspartate => L-Aspartate 4-semialdehyde. L-Aspartate 4-semialdehyde + Orthophosphate + NADP+ <=> 4-Phospho-L-aspartate + NADPH + H+ (R02291, EC 1.2.1.11). Catalysed by aspartate-semialdehyde dehydrogenase: LRI_1288.
  L-Cystathionine => L-Homocysteine. L-Cystathionine + H2O <=> L-Homocysteine + Ammonia + Pyruvate (R01286, EC 4.4.1.13). Catalysed by cysteine-S-conjugate beta-lyase: LRI_1646.
  L-Homocysteine => L-Methionine. S-Methyl-L-methionine + L-Homocysteine <=> 2 L-Methionine (R11063, EC 2.1.1.10). Catalysed by homocysteine S-methyltransferase: mmuM (LRI_0916).
  (S)-2-Aminobutanoate => gamma-L-Glutamyl-L-2-aminobutyrate. ATP + L-Glutamate + (S)-2-Aminobutanoate <=> ADP + Orthophosphate + gamma-L-Glutamyl-L-2-aminobutyrate (R10993, EC 6.3.2.2). Catalysed by glutamate---cysteine ligase: LRI_0584.
  L-Cysteine <=> Pyruvate. L-Cysteine + H2O <=> Hydrogen sulfide + Pyruvate + Ammonia (R00782, EC 4.4.1.13). Catalysed by cysteine-S-conjugate beta-lyase: LRI_1646.
  Mercaptopyruvate => 3-Mercaptolactate. 3-Mercaptolactate + NAD+ <=> Mercaptopyruvate + NADH + H+ (R03104, EC 1.1.1.27). Catalysed by L-lactate dehydrogenase: LRI_0436, LRI_0585, LRI_0694, LRI_1062, LRI_1194, LRI_1766.
  L-Cystine => Thiocysteine. L-Cystine + H2O <=> Pyruvate + Ammonia + Thiocysteine (R02408, EC 4.4.1.13). Catalysed by cysteine-S-conjugate beta-lyase: LRI_1646.
  L-Serine => Dehydroalanine. L-Serine <=> Dehydroalanine + H2O (R00590, EC 4.3.1.17). Catalysed by L-serine dehydratase: LRI_0838, LRI_0839.
  O-Phospho-L-serine => L-Cysteine. O-Phospho-L-serine + Hydrogen sulfide <=> L-Cysteine + Orthophosphate (R07274, EC 2.5.1.47). Catalysed by cysteine synthase: LRI_0408.

Other genes on the map:
  LRI_0251: cysteine synthase

Modules complete in this genome:
  Cysteine biosynthesis, serine => cysteine (M00021)
